One subsystem of AGORA2 Escherichia coli KTE115, a genome-scale metabolic model of Escherichia coli KTE115, version 2.01: 5 reactions and 7 genes.

1. Propanoate:CoA ligase (AMP-forming) irreversible
   ATP + proton + Propionate -> Propinol adenylate + Diphosphate  (cytosol)
   Genes: WP_001550433.1 or A1Y1_RS02565

2. Propinol Adenylate:Coa Ligase (AMP-Forming) Ec:6.2.1.17 Ec:6.2.1.1
   Propinol adenylate + Coenzyme A <-> AMP + proton + Propanoyl-CoA  (cytosol)
   Genes: WP_001550433.1 or A1Y1_RS02565

3. ATP:(R)-Glycerate 3-Phosphotransferase Ec:2.7.1.31
   ATP + D-glycerate -> 3-Phospho-D-glycerate + ADP + proton  (cytosol)
   Genes: A1Y1_RS21495 or (A1Y1_RS11075 or WP_001302086.1 or A1Y1_RS15130)

4. Isocitrate:NADP+ Oxidoreductase (Decarboxylating) Ec:1.1.1.42
   Isocitrate + Nicotinamide adenine dinucleotide phosphate <-> oxalatosuccinate(3-) + proton + Nicotinamide adenine dinucleotide phosphate - reduced  (cytosol)
   Genes: A1Y1_RS17795

5. Oxalosuccinate:NADP+ Oxidoreductase (Decarboxylating) Ec:1.1.1.42
   oxalatosuccinate(3-) + proton -> 2-Oxoglutarate + Carbon dioxide  (cytosol)
   Genes: A1Y1_RS17795

Genes: A1Y1_RS17795, WP_001550433.1, A1Y1_RS02565, A1Y1_RS21495, A1Y1_RS11075, WP_001302086.1, A1Y1_RS15130

Subsystem: Unassigned